One subsystem of blankName (saracardoso/Metabolic_Models), a genome-scale metabolic model of Homo sapiens: 87 reactions and 108 genes.

1. MAR07654, EC 2.7.4.21
   5-pp-inspP5 + H2O => H+ + myo-inositol-hexakisphosphate + Pi  (nucleus)
   Genes: IP6K2 or PPIP5K2 or IP6K3 or PPIP5K1 or IP6K1 Closed in the default model.

2. MAR08800, EC 2.7.1.151
   1D-myo-inositol-1,3,4,6-tetrakisphosphate + ATP => 1D-myo-inositol-1,3,4,5,6-pentakisphosphate + ADP + H+  (nucleus)
   Genes: IPMK

3. MAR08836, EC 2.7.4.21
   1D-myo-inositol-bisdiphosphate-tetrakisphosphate + 2 H2O => 1D-myo-inositol-1,3,4,5,6-pentakisphosphate + H+ + Pi + PPi  (nucleus)
   Genes: IP6K2 or PPIP5K2 or IP6K3 or PPIP5K1 or IP6K1 Closed in the default model.

4. MAR00663, EC 3.1.4.11
   H2O + PI pool => 1,2-diacylglycerol-LD-PI pool + H+ + inositol-1-phosphate  (cytosol)
   Genes: PLCB4 or PLCH1 or PLCD4 or PLCL1 or PLCG1 or PLCB2 or PLCE1 or PLCZ1 or PLCH2 or PLCB3 or PLCL2 or PLCD3 or PLCB1 or PLCD1 or PLCG2 or PLCXD2
   Evidence: PMID 11509606, 7356635 Closed in the default model.

5. MAR04308, EC 5.5.1.4
   inositol-1-phosphate => glucose-6-phosphate  (cytosol)
   Genes: ISYNA1
   Evidence: PMID 12941308

6. MAR06572, EC 5.5.1.4
   glucose-6-phosphate => 1D-myo-inositol-3-phosphate  (cytosol)
   Genes: ISYNA1

7. MAR06571, EC 3.1.3.25
   1D-myo-inositol-3-phosphate + H2O => inositol + Pi  (cytosol)
   Genes: BPNT2 or IMPA1 or IMPA2

8. MAR06539, EC 1.13.99.1
   inositol + O2 => glucuronate + H+ + H2O  (cytosol)
   Genes: MIOX
   Evidence: PMID 15504367, 2226462, 6822903 Closed in the default model.

9. MAR06540, EC 3.1.3.25
   H2O + inositol-1-phosphate => inositol + Pi  (cytosol)
   Genes: BPNT2 or IMPA1 or IMPA2
   Evidence: PMID 1319157, 2829849, 2906139, 2999094 Closed in the default model.

10. MAR06542, EC 2.7.1.137
   ATP + PI pool => 1-phosphatidyl-1D-myo-inositol-3-phosphate + ADP + H+  (cytosol)
   Genes: PIK3C3

11. MAR06543, EC 3.1.3.64
   1-phosphatidyl-1D-myo-inositol-3-phosphate + H2O => PI pool + Pi  (cytosol)
   Genes: MTMR12 or MTM1
   Evidence: PMID 7556092

12. MAR06546, EC 2.7.1.67
   ATP + PI pool => 1-phosphatidyl-1D-myo-inositol-4-phosphate + ADP + H+  (cytosol)
   Genes: PI4K2B or PI4KB or PI4K2A or PI4KA
   Evidence: PMID 7556092 Closed in the default model.

13. MAR06547, EC 3.1.3.-
   1-phosphatidyl-1D-myo-inositol-4-phosphate + H2O => PI pool + Pi  (cytosol)
   Genes: MTMR7 or PHPT1 or MTMR1 or MTMR2 or MTMR8 or TNS2 or NT5DC3 or FIG4 or PLPPR5 or NT5C or SGPP1 or CTDSPL2 or PTPRQ or MTMR6 or DUSP11 or PTPDC1 or PLPP7 or SGPP2 or MTMR14 or INPPL1 or PMPCA or INPP5F or NT5M or PLPP6 or SACM1L or MDP1
   Evidence: PMID 7556092 Closed in the default model.

14. MAR06579, EC 2.7.1.68
   ATP + PI pool => 1-phosphatidyl-1D-myo-inositol-5-phosphate + ADP + H+  (cytosol)
   Genes: PIP5K1B or PIP5K1A or PIP5KL1 or PIP5K1C
   Evidence: PMID 9211928, 10231032, 11493657, 10358929

15. MAR06554, EC 2.7.1.149
   1-phosphatidyl-1D-myo-inositol-5-phosphate + ATP => ADP + H+ + phosphatidylinositol-4,5-bisphosphate  (cytosol)
   Genes: PIP4K2A or PIP4K2C or PIP4K2B
   Evidence: PMID 9356448, 7567999, 11756679, 9295334, 7567999, 11756679, 9356448, 7556092 Closed in the default model.

16. MAR06552, EC 3.1.3.36
   H2O + phosphatidylinositol-4,5-bisphosphate => 1-phosphatidyl-1D-myo-inositol-4-phosphate + Pi  (cytosol)
   Genes: SYNJ2 or OCRL or INPP5E or SYNJ1 or INPP5B Closed in the default model.

17. MAR06548, EC 2.7.1.154
   1-phosphatidyl-1D-myo-inositol-4-phosphate + ATP => 1-phosphatidyl-1D-myo-inositol-3,4-bisphosphate + ADP + H+  (cytosol)
   Genes: (PIK3C2A and PIK3C2B) or PIK3C2G or PIK3R5 Closed in the default model.

18. MAR06549, EC 3.1.3.66
   1-phosphatidyl-1D-myo-inositol-3,4-bisphosphate + H2O => 1-phosphatidyl-1D-myo-inositol-3-phosphate + Pi  (cytosol)
   Genes: INPP4A or INPP4B

19. MAR06544, EC 2.7.1.150
   1-phosphatidyl-1D-myo-inositol-3-phosphate + ATP => 1-phosphatidyl-myo-inositol-3,5-bisphosphate + ADP + H+  (cytosol)
   Genes: PIKFYVE
   Evidence: PMID 9211928, 10231032, 11493657, 10358929

20. MAR06545, EC 3.1.3.-
   1-phosphatidyl-myo-inositol-3,5-bisphosphate + H2O => 1-phosphatidyl-1D-myo-inositol-3-phosphate + Pi  (cytosol)
   Genes: MTMR7 or PHPT1 or MTMR1 or MTMR2 or MTMR8 or TNS2 or NT5DC3 or FIG4 or PLPPR5 or NT5C or SGPP1 or CTDSPL2 or PTPRQ or MTMR6 or DUSP11 or PTPDC1 or PLPP7 or SGPP2 or MTMR14 or INPPL1 or PMPCA or INPP5F or ASB12 or NT5M or PLPP6 or SACM1L or MDP1

21. MAR08813, EC 2.7.1.68
   1-phosphatidyl-1D-myo-inositol-3-phosphate + ATP => 1-phosphatidyl-1D-myo-inositol-3,4-bisphosphate + ADP + H+  (cytosol)
   Genes: PIP5K1B or PIP5K1A or PIP5KL1 or PIP5K1C

22. MAR06550, EC 3.1.3.67
   1-phosphatidyl-1D-myo-inositol-3,4-bisphosphate + H2O => 1-phosphatidyl-1D-myo-inositol-4-phosphate + Pi  (cytosol)
   Genes: TPTE2 or PTEN Closed in the default model.

23. MAR06551, EC 2.7.1.68
   1-phosphatidyl-1D-myo-inositol-4-phosphate + ATP => ADP + H+ + phosphatidylinositol-4,5-bisphosphate  (cytosol)
   Genes: PIP5K1B or PIP5K1A or PIP5KL1 or PIP5K1C Closed in the default model.

24. MAR06553, EC 3.1.3.78
   H2O + phosphatidylinositol-4,5-bisphosphate => 1-phosphatidyl-1D-myo-inositol-5-phosphate + Pi  (cytosol)
   Genes: PIP4P2 or PIP4P1 Closed in the default model.

25. MAR06583, EC 3.1.3.67
   1-phosphatidyl-1D-myo-inositol-5-phosphate + H2O => PI pool + Pi  (cytosol)
   Genes: TPTE2 or PTEN
   Evidence: PMID 7556092, 9367831 Closed in the default model.

26. MAR06587, EC 2.7.1.137
   1-phosphatidyl-1D-myo-inositol-5-phosphate + ATP => 1-phosphatidyl-myo-inositol-3,5-bisphosphate + ADP + H+  (cytosol)
   Genes: PIK3C3
   Evidence: PMID 9211928, 9043658, 11493657, 10358929

27. MAR08824, EC 2.7.1.137
   1-phosphatidyl-1D-myo-inositol-5-phosphate + ATP => ADP + H+ + phosphatidylinositol-3,5-bisphosphate  (cytosol)
   Genes: PIK3C3

28. MAR06591, EC 3.1.3.-
   H2O + phosphatidylinositol-3,5-bisphosphate => 1-phosphatidyl-1D-myo-inositol-5-phosphate + Pi  (cytosol)
   Genes: MTMR7 or PHPT1 or MTMR1 or MTMR2 or MTMR8 or TNS2 or NT5DC3 or FIG4 or PLPPR5 or NT5C or SGPP1 or CTDSPL2 or PTPRQ or MTMR6 or DUSP11 or PTPDC1 or PLPP7 or SGPP2 or MTMR14 or INPPL1 or PMPCA or INPP5F or NT5M or PLPP6 or SACM1L or MDP1
   Evidence: PMID 7556092

29. MAR06595, EC 2.7.1.68
   ATP + phosphatidylinositol-3,5-bisphosphate => ADP + H+ + phosphatidylinositol-3,4,5-trisphosphate  (cytosol)
   Genes: PIP5K1B or PIP5K1A or PIP5KL1 or PIP5K1C
   Evidence: PMID 9211928, 10231032, 11493657, 10358929 Closed in the default model.

30. MAR06556, EC 3.1.3.67
   H2O + phosphatidylinositol-3,4,5-trisphosphate => phosphatidylinositol-4,5-bisphosphate + Pi  (cytosol)
   Genes: TPTE2 or PTEN Closed in the default model.

31. MAR06555, EC 2.7.1.153
   ATP + phosphatidylinositol-4,5-bisphosphate => ADP + H+ + phosphatidylinositol-3,4,5-trisphosphate  (cytosol)
   Genes: (PIK3CA and PIK3R1) or PIK3CB or PIK3R2 or PIK3CG or PIK3R3 or HCST or PIK3R5 or PIK3CD or PIK3R6 Closed in the default model.

32. MAR06557, EC 3.1.3.-
   H2O + phosphatidylinositol-3,4,5-trisphosphate => 1-phosphatidyl-1D-myo-inositol-3,4-bisphosphate + Pi  (cytosol)
   Genes: MTMR7 or PHPT1 or MTMR1 or MTMR2 or MTMR8 or TNS2 or NT5DC3 or FIG4 or PLPPR5 or NT5C or SGPP1 or CTDSPL2 or PTPRQ or MTMR6 or DUSP11 or PTPDC1 or PLPP7 or SGPP2 or MTMR14 or INPPL1 or PMPCA or INPP5F or ASB12 or NT5M or PLPP6 or SACM1L or MDP1
   Evidence: PMID 7556092 Closed in the default model.

33. MAR06592, EC 2.7.1.68
   1-phosphatidyl-1D-myo-inositol-3,4-bisphosphate + ATP => ADP + H+ + phosphatidylinositol-3,4,5-trisphosphate  (cytosol)
   Genes: PIP5K1B or PIP5K1A or PIP5KL1 or PIP5K1C
   Evidence: PMID 9211928, 10231032, 11493657, 10358929 Closed in the default model.

34. MAR06558, EC 3.1.3.67
   H2O + phosphatidylinositol-3,4,5-trisphosphate => phosphatidylinositol-3,5-bisphosphate + Pi  (cytosol)
   Genes: TPTE2 or PTEN
   Evidence: PMID 7556092 Closed in the default model.

35. MAR06559, EC 3.1.4.11
   H2O + phosphatidylinositol-4,5-bisphosphate => 1,2-diacylglycerol-LD-PI pool + D-myo-inositol-1,4,5-trisphosphate + H+  (cytosol)
   Genes: PLCB4 or PLCH1 or PLCD4 or PLCL1 or PLCG1 or PLCB2 or PLCE1 or PLCZ1 or PLCH2 or PLCB3 or PLCL2 or PLCD3 or PLCB1 or PLCD1 or PLCG2 or PLCXD2 Closed in the default model.

36. MAR06560, EC 3.1.3.56
   D-myo-inositol-1,4,5-trisphosphate + H2O => 1D-myo-inositol-1,4-bisphosphate + Pi  (cytosol)
   Genes: INPP5A or INPP5K or INPP5J

37. MAR06561, EC 3.1.3.57
   1D-myo-inositol-1,4-bisphosphate + H2O => 1D-myo-inositol-4-phosphate + Pi  (cytosol)
   Genes: INPP1

38. MAR06562, EC 3.1.3.25
   1D-myo-inositol-4-phosphate + H2O => inositol + Pi  (cytosol)
   Genes: BPNT2 or IMPA1 or IMPA2

39. MAR08806
   1D-myo-inositol-1,4-bisphosphate + H2O => inositol-1-phosphate + Pi  (cytosol) Closed in the default model.

40. MAR06563, EC 2.7.1.127
   ATP + D-myo-inositol-1,4,5-trisphosphate => 1D-myo-inositol-1,3,4,5-tetrakisphosphate + ADP + H+  (cytosol)
   Genes: ITPKC or ITPKA or ITPKB

41. MAR06564, EC 3.1.3.62
   1D-myo-inositol-1,3,4,5-tetrakisphosphate + H2O => D-myo-inositol-1,4,5-trisphosphate + Pi  (cytosol)
   Genes: MINPP1 Closed in the default model.

42. MAR06573, EC 2.7.1.151
   ATP + D-myo-inositol-1,4,5-trisphosphate => 1D-myo-inositol-1,4,5,6-tetrakisphosphate + ADP + H+  (cytosol)
   Genes: IPMK

43. MAR06574, EC 2.7.1.151
   1D-myo-inositol-1,4,5,6-tetrakisphosphate + ATP => 1D-myo-inositol-1,3,4,5,6-pentakisphosphate + ADP + H+  (cytosol)
   Genes: IPMK

44. MAR06576, EC 2.7.1.158
   1D-myo-inositol-1,3,4,5,6-pentakisphosphate + ATP => ADP + H+ + myo-inositol-hexakisphosphate  (cytosol)
   Genes: IPPK

45. MAR07652, EC 2.7.4.21
   ATP + myo-inositol-hexakisphosphate => 5-pp-inspP5 + ADP  (cytosol)
   Genes: IP6K2 or PPIP5K2 or IP6K3 or PPIP5K1 or IP6K1

46. MAR07655, EC 3.6.1.52
   5-pp-inspP5 + H2O => H+ + myo-inositol-hexakisphosphate + Pi  (cytosol)
   Genes: NUDT10 or NUDT4 or NUDT11 or NUDT3 Closed in the default model.

47. MAR07656, EC 2.7.4.24
   5-pp-inspP5 + ATP => 1D-myo-inositol-bisdiphosphate-tetrakisphosphate + ADP  (cytosol)
   Genes: PPIP5K2 or PPIP5K1

48. MAR08835, EC 2.7.4.21
   1D-myo-inositol-bisdiphosphate-tetrakisphosphate + 2 H2O => 1D-myo-inositol-1,3,4,5,6-pentakisphosphate + H+ + Pi + PPi  (cytosol)
   Genes: IP6K2 or PPIP5K2 or IP6K3 or PPIP5K1 or IP6K1

49. MAR10067
   1D-myo-inositol-1,3,4,5,6-pentakisphosphate + H2O => 1D-myo-inositol-1,4,5,6-tetrakisphosphate + Pi  (cytosol)
   Genes: IPMK

50. MAR10068
   1D-myo-inositol-1,4,5,6-tetrakisphosphate + H2O => D-myo-inositol-1,4,5-trisphosphate + Pi  (cytosol)

51. MAR06565, EC 3.1.3.56, 3.1.3.86
   1D-myo-inositol-1,3,4,5-tetrakisphosphate + H2O => 1D-myo-inositol-1,3,4-trisphosphate + Pi  (cytosol)
   Genes: INPP5A or INPP5K or INPP5D or INPP5J

52. MAR06566, EC 2.7.1.159
   1D-myo-inositol-1,3,4-trisphosphate + ATP => 1D-myo-inositol-1,3,4,5-tetrakisphosphate + ADP + H+  (cytosol)
   Genes: ITPK1

53. MAR06567, EC 2.7.1.159
   1D-myo-inositol-1,3,4-trisphosphate + ATP => 1D-myo-inositol-1,3,4,6-tetrakisphosphate + ADP + H+  (cytosol)
   Genes: ITPK1

54. MAR06568, EC 2.7.1.140
   1D-myo-inositol-1,3,4,6-tetrakisphosphate + ATP => 1D-myo-inositol-1,3,4,5,6-pentakisphosphate + ADP + H+  (cytosol)
   Genes: IPMK

55. MAR06569, EC 3.1.3.57
   1D-myo-inositol-1,3,4-trisphosphate + H2O => 1D-myo-inositol-3,4-bisphosphate + Pi  (cytosol)
   Genes: INPP1

56. MAR06570, EC 3.1.3.66
   1D-myo-inositol-3,4-bisphosphate + H2O => 1D-myo-inositol-3-phosphate + Pi  (cytosol)
   Genes: INPP4A or INPP4B

57. MAR08801
   1D-myo-inositol-1,3,4-trisphosphate + H2O => inositol-1,3-bisphosphate + Pi  (cytosol) Closed in the default model.

58. MAR08802
   H2O + inositol-1,3-bisphosphate => inositol-1-phosphate + Pi  (cytosol)
   Genes: MTM1 Closed in the default model.

59. MAR08822, EC 3.1.4.11
   1-phosphatidyl-1D-myo-inositol-4-phosphate + H2O => 1,2-diacylglycerol-LD-PI pool + 1D-myo-inositol-1,4-bisphosphate + H+  (cytosol)
   Genes: PLCB4 or PLCH1 or PLCD4 or PLCL1 or PLCG1 or PLCB2 or PLCE1 or PLCZ1 or PLCH2 or PLCB3 or PLCL2 or PLCD3 or PLCB1 or PLCD1 or PLCG2 or PLCXD2 Closed in the default model.

60. MAR08815, EC 2.7.1.68
   1-phosphatidyl-1D-myo-inositol-3-phosphate + ATP => ADP + H+ + phosphatidylinositol-3,5-bisphosphate  (cytosol)
   Genes: PIP5K1B or PIP5K1A or PIP5KL1 or PIP5K1C Closed in the default model.

61. MAR06580, EC 2.7.1.68
   ATP + PI pool => 1-phosphatidyl-1D-myo-inositol-5-phosphate + ADP + H+  (Golgi apparatus)
   Genes: PIP5K1B or PIP5K1A or PIP5KL1 or PIP5K1C
   Evidence: PMID 9211928, 10231032, 11493657, 10358929 Closed in the default model.

62. MAR06584, EC 3.1.3.67
   1-phosphatidyl-1D-myo-inositol-5-phosphate + H2O => PI pool + Pi  (Golgi apparatus)
   Genes: TPTE2 or PTEN
   Evidence: PMID 7556092, 9367831 Closed in the default model.

63. MAR06581, EC 2.7.1.68
   ATP + PI pool => 1-phosphatidyl-1D-myo-inositol-5-phosphate + ADP + H+  (endoplasmic reticulum)
   Genes: PIP5K1B or PIP5K1A or PIP5KL1 or PIP5K1C
   Evidence: PMID 9211928, 10231032, 11493657, 10358929 Closed in the default model.

64. MAR06585, EC 3.1.3.67
   1-phosphatidyl-1D-myo-inositol-5-phosphate + H2O => PI pool + Pi  (endoplasmic reticulum)
   Genes: TPTE2 or PTEN
   Evidence: PMID 7556092, 9367831 Closed in the default model.

65. MAR08799, EC 2.7.1.151
   1D-myo-inositol-1,3,4,5-tetrakisphosphate + ATP => 1D-myo-inositol-1,3,4,5,6-pentakisphosphate + ADP + H+  (nucleus)
   Genes: IPMK

66. MAR08803, EC 2.7.1.151
   1D-myo-inositol-1,4,5,6-tetrakisphosphate + ATP => 1D-myo-inositol-1,3,4,5,6-pentakisphosphate + ADP + H+  (nucleus)
   Genes: IPMK

67. MAR08804, EC 2.7.1.151
   ATP + D-myo-inositol-1,4,5-trisphosphate => 1D-myo-inositol-1,4,5,6-tetrakisphosphate + ADP + H+  (nucleus)
   Genes: IPMK

68. MAR08805, EC 2.7.1.151
   ATP + D-myo-inositol-1,4,5-trisphosphate => 1D-myo-inositol-1,3,4,5-tetrakisphosphate + ADP + H+  (nucleus)
   Genes: IPMK

69. MAR08807, EC 3.1.3.67
   H2O + phosphatidylinositol-3,4,5-trisphosphate => phosphatidylinositol-4,5-bisphosphate + Pi  (nucleus)
   Genes: PTEN

70. MAR08816
   ATP + phosphatidylinositol-4,5-bisphosphate => ADP + H+ + phosphatidylinositol-3,4,5-trisphosphate  (nucleus)
   Genes: PIK3CB or PIK3CG or PIK3CA or PIK3CD Closed in the default model.

71. MAR08808
   H2O + phosphatidylinositol-3,4,5-trisphosphate => 1-phosphatidyl-1D-myo-inositol-3,4-bisphosphate + Pi  (nucleus)
   Genes: INPPL1 or INPP5D Closed in the default model.

72. MAR08809
   1-phosphatidyl-1D-myo-inositol-3,4-bisphosphate + H2O => 1-phosphatidyl-1D-myo-inositol-4-phosphate + Pi  (nucleus)
   Genes: MTM1 Closed in the default model.

73. MAR08819
   1-phosphatidyl-1D-myo-inositol-4-phosphate + ATP => 1-phosphatidyl-1D-myo-inositol-3,4-bisphosphate + ADP + H+  (nucleus)
   Genes: (PIK3C2A and PIK3C2B) or PIK3C2G Closed in the default model.

74. MAR08810
   1-phosphatidyl-1D-myo-inositol-3,4-bisphosphate + H2O => 1-phosphatidyl-1D-myo-inositol-3-phosphate + Pi  (nucleus)
   Genes: INPP4A or INPP4B

75. MAR08812
   1-phosphatidyl-1D-myo-inositol-3-phosphate + H2O => PI pool + Pi  (nucleus)
   Genes: MTM1 Closed in the default model.

76. MAR08829
   ATP + PI pool => 1-phosphatidyl-1D-myo-inositol-3-phosphate + ADP + H+  (nucleus)
   Genes: PIK3C3

77. MAR08814
   1-phosphatidyl-1D-myo-inositol-3-phosphate + ATP => 1-phosphatidyl-1D-myo-inositol-3,4-bisphosphate + ADP + H+  (nucleus)
   Genes: PIP5K1B or PIP5K1A or PIP5KL1 or PIP5K1C

78. MAR08811
   1-phosphatidyl-1D-myo-inositol-3,4-bisphosphate + ATP => ADP + H+ + phosphatidylinositol-3,4,5-trisphosphate  (nucleus)
   Genes: PIP5K1B or PIP5K1A or PIP5KL1 or PIP5K1C

79. MAR08830
   ATP + PI pool => 1-phosphatidyl-1D-myo-inositol-4-phosphate + ADP + H+  (nucleus)
   Genes: PI4K2B or PI4KB or PI4K2A or PI4KA Closed in the default model.

80. MAR08820
   1-phosphatidyl-1D-myo-inositol-4-phosphate + H2O => PI pool + Pi  (nucleus) Closed in the default model.

81. MAR08831
   ATP + PI pool => 1-phosphatidyl-1D-myo-inositol-5-phosphate + ADP + H+  (nucleus)
   Genes: PIP5K1B or PIP5K1A or PIP5KL1 or PIP5K1C

82. MAR08826
   1-phosphatidyl-1D-myo-inositol-5-phosphate + ATP => ADP + H+ + phosphatidylinositol-4,5-bisphosphate  (nucleus)
   Genes: PIP4K2A or PIP4K2C or PIP4K2B Closed in the default model.

83. MAR08817
   H2O + phosphatidylinositol-4,5-bisphosphate => 1-phosphatidyl-1D-myo-inositol-4-phosphate + Pi  (nucleus)
   Genes: SYNJ2 or OCRL or INPP5E or SYNJ1 or INPP5B Closed in the default model.

84. MAR08821
   1-phosphatidyl-1D-myo-inositol-4-phosphate + ATP => ADP + H+ + phosphatidylinositol-4,5-bisphosphate  (nucleus)
   Genes: PIP5K1B or PIP5K1A or PIP5KL1 or PIP5K1C Closed in the default model.

85. MAR08818, EC 3.1.4.11
   H2O + phosphatidylinositol-4,5-bisphosphate => D-myo-inositol-1,4,5-trisphosphate + H+ + 1,2-diacylglycerol-LD-PI pool  (nucleus)
   Genes: PLCB4 or PLCD4 or PLCG1 or PLCB2 or PLCE1 or PLCZ1 or PLCB3 or PLCD3 or PLCB1 or PLCD1 or PLCG2

86. MAR08823, EC 3.1.4.11
   1-phosphatidyl-1D-myo-inositol-4-phosphate + H2O => 1D-myo-inositol-1,4-bisphosphate + H+ + 1,2-diacylglycerol-LD-PI pool  (nucleus)
   Genes: PLCB1 Closed in the default model.

87. MAR08833, EC 3.1.4.11
   H2O + PI pool => H+ + inositol-1-phosphate + 1,2-diacylglycerol-LD-PI pool  (nucleus)
   Genes: PLCB1 Closed in the default model.

Genes: PLCB4, PLCH1, PLCD4, PLCL1, PLCG1, PLCB2, PLCE1, PLCZ1, PLCH2, PLCB3, PLCL2, PLCD3, PLCB1, PLCD1, PLCG2, PLCXD2, ISYNA1, MIOX, BPNT2, IMPA1, IMPA2, PIK3C3, MTMR12, MTM1, PIKFYVE, MTMR7, PHPT1, MTMR1, MTMR2, MTMR8, TNS2, NT5DC3, FIG4, PLPPR5, NT5C, SGPP1, CTDSPL2, PTPRQ, MTMR6, DUSP11, PTPDC1, PLPP7, SGPP2, MTMR14, INPPL1, PMPCA, INPP5F, ASB12, NT5M, PLPP6, SACM1L, MDP1, PI4K2B, PI4KB, PI4K2A, PI4KA, PIK3C2A, PIK3C2B, PIK3C2G, PIK3R5, INPP4A, INPP4B, TPTE2, PTEN, PIP5K1B, PIP5K1A, PIP5KL1, PIP5K1C, SYNJ2, OCRL, INPP5E, SYNJ1, INPP5B, PIP4P2, PIP4P1, PIP4K2A, PIP4K2C, PIP4K2B, PIK3CA, PIK3R1, PIK3CB, PIK3R2, PIK3CG, PIK3R3, HCST, PIK3CD, PIK3R6, INPP5A, INPP5K, INPP5J, INPP1, ITPKC, ITPKA, ITPKB, MINPP1, INPP5D, ITPK1, IPMK, IPPK, IP6K2, PPIP5K2, IP6K3, PPIP5K1, IP6K1, NUDT10, NUDT4, NUDT11, NUDT3

Subsystem: Inositol phosphate metabolism